Pathway: Biosynthesis of cofactors - Frankia casuarinae (part 1 of 2)
KEGG pathway fra01240
Organism: Frankia casuarinae (Prokaryotes > Bacteria > Actinomycetota > Frankia)
Projected from a reference pathway through KEGG orthologs, so not all of it need apply to this organism.
Class: Pathway map

## Cobalamin biosynthesis, cobyrinate a,c-diamide => cobalamin (module M00122, complete in this genome)
1) Cob(II)yrinate a,c diamide => Adenosyl cobyrinate a,c diamide. 2 ATP + 2 Cob(II)yrinate a,c diamide + [Reduced NADPH---hemoprotein reductase] <=> 2 Triphosphate + 2 Adenosyl cobyrinate a,c diamide + [Oxidized NADPH---hemoprotein reductase] (R12184, EC 2.5.1.17). Catalysed by cob(I)alamin adenosyltransferase: Francci3_3704; cob(I)alamin adenosyltransferase: Francci3_2298.
2) Adenosyl cobyrinate a,c diamide => Adenosyl cobyrinate hexaamide. Adenosyl cobyrinate a,c diamide + 4 L-Glutamine + 4 ATP + 4 H2O <=> Adenosyl cobyrinate hexaamide + 4 L-Glutamate + 4 Orthophosphate + 4 ADP (R05225, EC 6.3.5.10). Catalysed by adenosylcobyric acid synthase: Francci3_2603.
3) Adenosyl cobyrinate hexaamide => Adenosyl cobinamide. ATP + Adenosyl cobyrinate hexaamide + (R)-1-Aminopropan-2-ol <=> ADP + Orthophosphate + Adenosyl cobinamide (R07302, EC 6.3.1.10). Catalysed by adenosylcobinamide-phosphate synthase: Francci3_2604.
4) Adenosyl cobinamide => Adenosyl cobinamide phosphate. Adenosyl cobinamide + ATP <=> Adenosyl cobinamide phosphate + ADP (R05221, EC 2.7.1.156). Catalysed by adenosylcobinamide kinase / adenosylcobinamide-phosphate guanylyltransferase: Francci3_3129. Alternatively: Adenosyl cobinamide + GTP <=> Adenosyl cobinamide phosphate + GDP (R06558, EC 2.7.1.156). Catalysed by adenosylcobinamide kinase / adenosylcobinamide-phosphate guanylyltransferase: Francci3_3129.
Alternative to steps 3-4: Adenosyl cobyrinate hexaamide => Adenosyl cobinamide phosphate. Adenosyl cobyrinate hexaamide + D-1-Aminopropan-2-ol O-phosphate + ATP <=> Adenosyl cobinamide phosphate + ADP + Orthophosphate (R06529, EC 6.3.1.10). Catalysed by adenosylcobinamide-phosphate synthase: Francci3_2604.
5) Adenosyl cobinamide phosphate => Adenosine-GDP-cobinamide. Adenosyl cobinamide phosphate + GTP <=> Adenosine-GDP-cobinamide + Diphosphate (R05222, EC 2.7.7.62). Catalysed by adenosylcobinamide kinase / adenosylcobinamide-phosphate guanylyltransferase: Francci3_3129.
6) New starting compound: Dimethylbenzimidazole => N1-(5-Phospho-alpha-D-ribosyl)-5,6-dimethylbenzimidazole. Nicotinate D-ribonucleotide + Dimethylbenzimidazole <=> Nicotinate + N1-(5-Phospho-alpha-D-ribosyl)-5,6-dimethylbenzimidazole + H+ (R04148, EC 2.4.2.21). Catalysed by nicotinate-nucleotide--dimethylbenzimidazole phosphoribosyltransferase: Francci3_3130.
7) N1-(5-Phospho-alpha-D-ribosyl)-5,6-dimethylbenzimidazole => alpha-Ribazole. N1-(5-Phospho-alpha-D-ribosyl)-5,6-dimethylbenzimidazole + H2O <=> alpha-Ribazole + Orthophosphate (R04594, EC 3.1.3.73). Catalysed by ribonuclease H / adenosylcobalamin/alpha-ribazole phosphatase: Francci3_1438.
8) Adenosine-GDP-cobinamide + alpha-Ribazole => Cobamide coenzyme. Cobamide coenzyme + GMP <=> Adenosine-GDP-cobinamide + alpha-Ribazole (R05223, EC 2.7.8.26). Catalysed by adenosylcobinamide-GDP ribazoletransferase: Francci3_3131.

## Menaquinone biosynthesis, futalosine pathway (module M00930, complete in this genome)
1) Chorismate => 3-[(1-Carboxyvinyl)oxy]benzoate. Chorismate <=> 3-[(1-Carboxyvinyl)oxy]benzoate + H2O (R10666, EC 4.2.1.151). Catalysed by chorismate dehydratase: Francci3_0522.
2) 3-[(1-Carboxyvinyl)oxy]benzoate => 6-Amino-6-deoxyfutalosine. S-Adenosyl-L-methionine + 3-[(1-Carboxyvinyl)oxy]benzoate + H2O <=> 6-Amino-6-deoxyfutalosine + L-Methionine + HCO3- (R10667, EC 2.5.1.120). Catalysed by aminodeoxyfutalosine synthase: Francci3_0519.
3) 6-Amino-6-deoxyfutalosine => Futalosine. 6-Amino-6-deoxyfutalosine + H2O <=> Futalosine + Ammonia (R10695, EC 3.5.4.40). Catalysed by aminodeoxyfutalosine deaminase: Francci3_0534.
4) Futalosine => Dehypoxanthine futalosine. Futalosine + H2O <=> Dehypoxanthine futalosine + Hypoxanthine (R08587, EC 3.2.2.26). Catalysed by futalosine hydrolase: Francci3_4421.
5) Dehypoxanthine futalosine => Cyclic dehypoxanthine futalosine. Dehypoxanthine futalosine + S-Adenosyl-L-methionine <=> Cyclic dehypoxanthine futalosine + 5'-Deoxyadenosine + L-Methionine (R08588, EC 1.21.98.1). Catalysed by cyclic dehypoxanthinyl futalosine synthase: Francci3_0533.
6) Cyclic dehypoxanthine futalosine => 1,4-Dihydroxy-6-naphthoate. Cyclic dehypoxanthine futalosine <=> 1,4-Dihydroxy-6-naphthoate + Glycerone (R08589, EC 4.1.99.29). Catalysed by 5,8-dihydroxy-2-naphthoate synthase: Francci3_4422.

## Pyrimidine ribonucleotide biosynthesis, UMP => UDP/UTP,CDP/CTP (module M00052, complete in this genome)
1) UMP <=> UDP. ATP + UMP <=> ADP + UDP (R00158, EC 2.7.4.22). Catalysed by uridylate kinase: Francci3_4268.
2) UDP <=> UTP. ATP + UDP <=> ADP + UTP (R00156, EC 2.7.4.6). Catalysed by nucleoside-diphosphate kinase: Francci3_1210.
3) UTP => CTP. ATP + UTP + Ammonia <=> ADP + Orthophosphate + CTP (R00571, EC 6.3.4.2). Catalysed by CTP synthase: Francci3_3157. Alternatively: ATP + UTP + L-Glutamine + H2O <=> ADP + Orthophosphate + CTP + L-Glutamate (R00573, EC 6.3.4.2). Catalysed by CTP synthase: Francci3_3157.
4) CTP <=> CDP. ATP + CDP <=> ADP + CTP (R00570, EC 2.7.4.6). Catalysed by nucleoside-diphosphate kinase: Francci3_1210.

## NAD biosynthesis, aspartate => quinolinate => NAD (module M00115, complete in this genome)
1) L-Aspartate => Iminoaspartate. L-Aspartate + Oxygen <=> Iminoaspartate + Hydrogen peroxide (R00481, EC 1.4.3.16). Catalysed by L-aspartate oxidase: Francci3_4377.
2) Iminoaspartate => Quinolinate. Quinolinate + 2 H2O + Orthophosphate <=> Iminoaspartate + Glycerone phosphate (R04292, EC 2.5.1.72). Catalysed by quinolinate synthase: Francci3_3122.
3) Quinolinate => Nicotinate D-ribonucleotide. Nicotinate D-ribonucleotide + Diphosphate + CO2 <=> Quinolinate + 5-Phospho-alpha-D-ribose 1-diphosphate (R03348, EC 2.4.2.19). Catalysed by nicotinate-nucleotide pyrophosphorylase (carboxylating): Francci3_4378.
4) Nicotinate D-ribonucleotide => Deamino-NAD+. ATP + Nicotinate D-ribonucleotide <=> Diphosphate + Deamino-NAD+ (R03005, EC 2.7.7.18). Catalysed by nicotinate-nucleotide adenylyltransferase: Francci3_1232.
5) Deamino-NAD+ => NAD+. ATP + Deamino-NAD+ + L-Glutamine + H2O <=> AMP + Diphosphate + NAD+ + L-Glutamate (R00257, EC 6.3.5.1). Catalysed by NAD+ synthase (glutamine-hydrolysing): Francci3_3146.

## Pantothenate biosynthesis, valine/L-aspartate => pantothenate (module M00119, complete in this genome)
1) L-Valine <=> 3-Methyl-2-oxobutanoic acid. L-Valine + 2-Oxoglutarate <=> 3-Methyl-2-oxobutanoic acid + L-Glutamate (R01214, EC 2.6.1.42). Catalysed by branched-chain amino acid aminotransferase: Francci3_3631.
2) 3-Methyl-2-oxobutanoic acid => 2-Dehydropantoate. 5,10-Methylenetetrahydrofolate + 3-Methyl-2-oxobutanoic acid + H2O <=> Tetrahydrofolate + 2-Dehydropantoate (R01226, EC 2.1.2.11). Catalysed by 3-methyl-2-oxobutanoate hydroxymethyltransferase: Francci3_3149.
3) 2-Dehydropantoate => (R)-Pantoate. (R)-Pantoate + NADP+ <=> 2-Dehydropantoate + NADPH + H+ (R02472, EC 1.1.1.169). Catalysed by 2-dehydropantoate 2-reductase: Francci3_1861.
4) New starting compound: L-Aspartate => beta-Alanine. L-Aspartate <=> beta-Alanine + CO2 (R00489, EC 4.1.1.11). Catalysed by aspartate 1-decarboxylase: Francci3_1112, Francci3_4376.
5) (R)-Pantoate + beta-Alanine => Pantothenate. ATP + (R)-Pantoate + beta-Alanine <=> AMP + Diphosphate + Pantothenate (R02473, EC 6.3.2.1). Catalysed by pantoate--beta-alanine ligase: Francci3_4375.

## Coenzyme A biosynthesis, pantothenate => CoA (module M00120, complete in this genome)
1) Pantothenate => D-4'-Phosphopantothenate. ATP + Pantothenate <=> ADP + D-4'-Phosphopantothenate (R03018, EC 2.7.1.33). Catalysed by type III pantothenate kinase: Francci3_4379.
2) D-4'-Phosphopantothenate => (R)-4'-Phosphopantothenoyl-L-cysteine. CTP + D-4'-Phosphopantothenate + L-Cysteine <=> CMP + Diphosphate + (R)-4'-Phosphopantothenoyl-L-cysteine (R04231, EC 6.3.2.5). Catalysed by phosphopantothenoylcysteine decarboxylase / phosphopantothenate---cysteine ligase: Francci3_3193.
3) (R)-4'-Phosphopantothenoyl-L-cysteine => Pantetheine 4'-phosphate. (R)-4'-Phosphopantothenoyl-L-cysteine <=> Pantetheine 4'-phosphate + CO2 (R03269, EC 4.1.1.36). Catalysed by phosphopantothenoylcysteine decarboxylase / phosphopantothenate---cysteine ligase: Francci3_3193.
4) Pantetheine 4'-phosphate => Dephospho-CoA. ATP + Pantetheine 4'-phosphate <=> Diphosphate + Dephospho-CoA (R03035, EC 2.7.7.3). Catalysed by pantetheine-phosphate adenylyltransferase: Francci3_3605.
5) Dephospho-CoA => CoA. ATP + Dephospho-CoA <=> ADP + CoA (R00130, EC 2.7.1.24). Catalysed by dephospho-CoA kinase: Francci3_1625.

## Biotin biosynthesis, pimeloyl-ACP/CoA => biotin (module M00123, complete in this genome)
1) Pimeloyl-[acyl-carrier protein] => 8-Amino-7-oxononanoate. Pimeloyl-[acyl-carrier protein] + L-Alanine <=> 8-Amino-7-oxononanoate + Acyl-carrier protein + CO2 (R10124, EC 2.3.1.47). Catalysed by 8-amino-7-oxononanoate synthase: Francci3_2016, Francci3_3742, Francci3_3761.
2) New starting compound: Pimeloyl-CoA => 8-Amino-7-oxononanoate. Pimeloyl-CoA + L-Alanine <=> 8-Amino-7-oxononanoate + CoA + CO2 (R03210, EC 2.3.1.47). Catalysed by 8-amino-7-oxononanoate synthase: Francci3_2016, Francci3_3742, Francci3_3761.
3) 8-Amino-7-oxononanoate => 7,8-Diaminononanoate. S-Adenosyl-L-methionine + 8-Amino-7-oxononanoate <=> S-Adenosyl-4-methylthio-2-oxobutanoate + 7,8-Diaminononanoate (R03231, EC 2.6.1.62). Catalysed by adenosylmethionine---8-amino-7-oxononanoate aminotransferase: Francci3_1490.
4) 7,8-Diaminononanoate => Dethiobiotin. ATP + 7,8-Diaminononanoate + CO2 <=> ADP + Orthophosphate + Dethiobiotin (R03182, EC 6.3.3.3). Catalysed by dethiobiotin synthetase: Francci3_3762.
5) Dethiobiotin => Biotin. Dethiobiotin + Sulfur donor + 2 S-Adenosyl-L-methionine + 2 e- + 2 H+ <=> Biotin + 2 L-Methionine + 2 5'-Deoxyadenosine (R01078, EC 2.8.1.6). Catalysed by biotin synthase: Francci3_3763, Francci3_4187.

## Adenine ribonucleotide biosynthesis, IMP => ADP,ATP (module M00049, complete in this genome)
1) IMP => N6-(1,2-Dicarboxyethyl)-AMP. GTP + IMP + L-Aspartate <=> GDP + Orthophosphate + N6-(1,2-Dicarboxyethyl)-AMP (R01135, EC 6.3.4.4). Catalysed by adenylosuccinate synthase: Francci3_4368.
2) N6-(1,2-Dicarboxyethyl)-AMP => AMP. N6-(1,2-Dicarboxyethyl)-AMP <=> Fumarate + AMP (R01083, EC 4.3.2.2). Catalysed by adenylosuccinate lyase: Francci3_4372.
3) AMP => ADP. ATP + AMP <=> 2 ADP (R00127, EC 2.7.4.3). Catalysed by adenylate kinase: Francci3_0603, Francci3_2542, Francci3_3011, Francci3_3887.
4) ADP => ATP. ATP + NDP <=> ADP + Nucleoside triphosphate (R00331, EC 2.7.4.6). Catalysed by nucleoside-diphosphate kinase: Francci3_1210.

## Lipoic acid biosynthesis, plants and bacteria, octanoyl-ACP => dihydrolipoyl-E2/H (module M00881, complete in this genome)
1) Octanoyl-[acp] => [Lipoyl-carrier protein E2]-N6-octanoyl-L-lysine. Octanoyl-[acp] + Lipoyl-carrier protein E2 <=> [Lipoyl-carrier protein E2]-N6-octanoyl-L-lysine + Acyl-carrier protein (R12427, EC 2.3.1.181). Catalysed by lipoyl(octanoyl) transferase: Francci3_2135.
2) [Lipoyl-carrier protein E2]-N6-octanoyl-L-lysine => Enzyme N6-(dihydrolipoyl)lysine. [Lipoyl-carrier protein E2]-N6-octanoyl-L-lysine + [Fe-S] cluster scaffold protein carrying a [4Fe-4S]2+ cluster + 2 S-Adenosyl-L-methionine + 2 Reduced [2Fe-2S] ferredoxin + 8 H+ <=> Enzyme N6-(dihydrolipoyl)lysine + [Fe-S] cluster scaffold protein + 2 Hydrogen sulfide + 4 Fe2+ + 2 L-Methionine + 2 5'-Deoxyadenosine + 2 Oxidized [2Fe-2S] ferredoxin (R12423, EC 2.8.1.8). Catalysed by lipoyl synthase: Francci3_3138.
3) From the substrate of step 1: Octanoyl-[acp] => [Glycine cleavage system H]-N6-octanoyl-L-lysine. Octanoyl-[acp] + Glycine cleavage system H <=> [Glycine cleavage system H]-N6-octanoyl-L-lysine + Acyl-carrier protein (R12428, EC 2.3.1.181). Catalysed by lipoyl(octanoyl) transferase: Francci3_2135.
4) [Glycine cleavage system H]-N6-octanoyl-L-lysine => Dihydrolipoylprotein. [Glycine cleavage system H]-N6-octanoyl-L-lysine + [Fe-S] cluster scaffold protein carrying a [4Fe-4S]2+ cluster + 2 S-Adenosyl-L-methionine + 2 Reduced [2Fe-2S] ferredoxin + 8 H+ <=> Dihydrolipoylprotein + [Fe-S] cluster scaffold protein + 2 Hydrogen sulfide + 4 Fe2+ + 2 L-Methionine + 2 5'-Deoxyadenosine + 2 Oxidized [2Fe-2S] ferredoxin (R12424, EC 2.8.1.8). Catalysed by lipoyl synthase: Francci3_3138.

## Cobalamin biosynthesis, aerobic, uroporphyrinogen III => precorrin 2 => cobyrinate a,c-diamide (module M00925, partly present)
1) Uroporphyrinogen III => Precorrin 2. 2 S-Adenosyl-L-methionine + Uroporphyrinogen III <=> 2 S-Adenosyl-L-homocysteine + Precorrin 2 (R03194, EC 2.1.1.107). Catalysed by uroporphyrin-III C-methyltransferase: Francci3_0796; uroporphyrinogen III methyltransferase / synthase: Francci3_0487, Francci3_0528.
2) Precorrin 2 => Precorrin 3A. S-Adenosyl-L-methionine + Precorrin 2 <=> S-Adenosyl-L-homocysteine + Precorrin 3A + H+ (R03948, EC 2.1.1.130). Catalysed by precorrin-2 C20-methyltransferase / precorrin-3B C17-methyltransferase: Francci3_1521.
3) Precorrin 3A => Precorrin 3B. Precorrin 3A + Oxygen + NADH + H+ <=> Precorrin 3B + NAD+ + H2O (R05217, EC 1.14.13.83). Catalysed by precorrin-3B synthase: Francci3_1519.
4) Precorrin 3B => Precorrin 4. S-Adenosyl-L-methionine + Precorrin 3B <=> S-Adenosyl-L-homocysteine + Precorrin 4 (R05180, EC 2.1.1.131). Catalysed by precorrin-2 C20-methyltransferase / precorrin-3B C17-methyltransferase: Francci3_1521.
5) Precorrin 4 => Precorrin 5. S-Adenosyl-L-methionine + Precorrin 4 <=> S-Adenosyl-L-homocysteine + Precorrin 5 (R05181, EC 2.1.1.133). Catalysed by precorrin-4/cobalt-precorrin-4 C11-methyltransferase: Francci3_1523.
6) Precorrin 5 => Precorrin 6X. Precorrin 6X + Acetate + S-Adenosyl-L-homocysteine <=> Precorrin 5 + S-Adenosyl-L-methionine + H2O (R05219, EC 2.1.1.152). Catalysed by precorrin-6A synthase: Francci3_2657.
7) Precorrin 6X => Precorrin 6Y. Precorrin 6Y + NADP+ <=> Precorrin 6X + NADPH + H+ (R05150, EC 1.3.1.54). Catalysed by precorrin-6A/cobalt-precorrin-6A reductase: Francci3_1522.
8) Precorrin 6Y => Precorrin 8X. 2 S-Adenosyl-L-methionine + Precorrin 6Y <=> 2 S-Adenosyl-L-homocysteine + Precorrin 8X + CO2 (R05149, EC 2.1.1.132). Catalysed by precorrin-6B C5,15-methyltransferase / cobalt-precorrin-6B C5,C15-methyltransferase: Francci3_2980.
9) Precorrin 8X <=> Hydrogenobyrinate (R05177, EC 5.4.99.61). Catalysed by precorrin-8X/cobalt-precorrin-8 methylmutase: Francci3_1520.
10) Hydrogenobyrinate => Hydrogenobyrinate a,c diamide. Hydrogenobyrinate + 2 L-Glutamine + 2 ATP + 2 H2O <=> Hydrogenobyrinate a,c diamide + 2 Orthophosphate + 2 L-Glutamate + 2 ADP (R05224, EC 6.3.5.9). Catalysed by cobyrinic acid a,c-diamide synthase: Francci3_2297.
11) Hydrogenobyrinate a,c diamide => Cob(II)yrinate a,c diamide. Hydrogenobyrinate a,c diamide + Cobalt ion + ATP + H2O <=> Cob(II)yrinate a,c diamide + Orthophosphate + ADP + H+ (R05227, EC 6.6.1.2). Catalysed by cobaltochelatase CobN: Francci3_1518.

## Heme biosynthesis, plants and bacteria, glutamate => heme (module M00121, partly present)
1) L-Glutamate => L-Glutamyl-tRNA(Glu). tRNA(Glu) + L-Glutamate + ATP <=> L-Glutamyl-tRNA(Glu) + Diphosphate + AMP (R05578, EC 6.1.1.17). Catalysed by glutamyl-tRNA synthetase: Francci3_3219.
2) L-Glutamyl-tRNA(Glu) => (S)-4-Amino-5-oxopentanoate. L-Glutamyl-tRNA(Glu) + NADPH + H+ <=> (S)-4-Amino-5-oxopentanoate + tRNA(Glu) + NADP+ (R04109, EC 1.2.1.70). Catalysed by glutamyl-tRNA reductase: Francci3_0485.
3) (S)-4-Amino-5-oxopentanoate => 5-Aminolevulinate. 5-Aminolevulinate <=> (S)-4-Amino-5-oxopentanoate (R02272, EC 5.4.3.8). Catalysed by glutamate-1-semialdehyde 2,1-aminomutase: Francci3_0507, Francci3_3778.
4) 5-Aminolevulinate => Porphobilinogen. 2 5-Aminolevulinate <=> Porphobilinogen + 2 H2O (R00036, EC 4.2.1.24). Catalysed by porphobilinogen synthase: Francci3_0488.
5) Porphobilinogen => Hydroxymethylbilane. 4 Porphobilinogen + H2O <=> Hydroxymethylbilane + 4 Ammonia (R00084, EC 2.5.1.61). Catalysed by hydroxymethylbilane synthase: Francci3_0486.
6) Hydroxymethylbilane => Uroporphyrinogen III. Hydroxymethylbilane <=> Uroporphyrinogen III + H2O (R03165, EC 4.2.1.75). Catalysed by uroporphyrinogen-III synthase: Francci3_0793; uroporphyrinogen III methyltransferase / synthase: Francci3_0487, Francci3_0528.
7) Uroporphyrinogen III => Coproporphyrinogen III. Uroporphyrinogen III <=> Coproporphyrinogen III + 4 CO2 (R03197, EC 4.1.1.37). Catalysed by uroporphyrinogen decarboxylase: Francci3_1334.
8) Coproporphyrinogen III => Protoporphyrinogen IX. Reaction R03220 or R06895. No gene is listed for this step.
9) Protoporphyrinogen IX => Protoporphyrin. Protoporphyrinogen IX + 3 Oxygen <=> Protoporphyrin + 3 Hydrogen peroxide (R03222, EC 1.3.3.4). Catalysed by protoporphyrinogen/coproporphyrinogen III oxidase: Francci3_1335.
10) Protoporphyrin => Heme. Protoporphyrin + Fe2+ <=> Heme + 2 H+ (R00310, EC 4.98.1.1). Catalysed by protoporphyrin/coproporphyrin ferrochelatase: Francci3_1902.

## Riboflavin biosynthesis, plants and bacteria, GTP => riboflavin/FMN/FAD (module M00125, partly present)
1) GTP => 2,5-Diamino-6-(5-phospho-D-ribosylamino)pyrimidin-4(3H)-one. GTP + 4 H2O <=> Formate + 2,5-Diamino-6-(5-phospho-D-ribosylamino)pyrimidin-4(3H)-one + 2 Orthophosphate (R00425, EC 3.5.4.25). Catalysed by 3,4-dihydroxy 2-butanone 4-phosphate synthase / GTP cyclohydrolase II: Francci3_3186.
2) 2,5-Diamino-6-(5-phospho-D-ribosylamino)pyrimidin-4(3H)-one => 5-Amino-6-(5'-phosphoribosylamino)uracil. 2,5-Diamino-6-(5-phospho-D-ribosylamino)pyrimidin-4(3H)-one + H2O <=> 5-Amino-6-(5'-phosphoribosylamino)uracil + Ammonia (R03459, EC 3.5.4.26). Catalysed by diaminohydroxyphosphoribosylaminopyrimidine deaminase / 5-amino-6-(5-phosphoribosylamino)uracil reductase: Francci3_2146.
3) 5-Amino-6-(5'-phosphoribosylamino)uracil => 5-Amino-6-(5'-phospho-D-ribitylamino)uracil. 5-Amino-6-(5'-phospho-D-ribitylamino)uracil + NADP+ <=> 5-Amino-6-(5'-phosphoribosylamino)uracil + NADPH + H+ (R03458, EC 1.1.1.193). Catalysed by diaminohydroxyphosphoribosylaminopyrimidine deaminase / 5-amino-6-(5-phosphoribosylamino)uracil reductase: Francci3_2146.
4) 5-Amino-6-(5'-phospho-D-ribitylamino)uracil => 5-Amino-6-(1-D-ribitylamino)uracil. Reaction R07280. No gene is listed for this step.
5) New starting compound: D-Ribulose 5-phosphate => L-3,4-Dihydroxybutan-2-one 4-phosphate. D-Ribulose 5-phosphate <=> L-3,4-Dihydroxybutan-2-one 4-phosphate + Formate (R07281, EC 4.1.99.12). Catalysed by 3,4-dihydroxy 2-butanone 4-phosphate synthase / GTP cyclohydrolase II: Francci3_3186.
6) 5-Amino-6-(1-D-ribitylamino)uracil + L-3,4-Dihydroxybutan-2-one 4-phosphate => 6,7-Dimethyl-8-(D-ribityl)lumazine. 5-Amino-6-(1-D-ribitylamino)uracil + L-3,4-Dihydroxybutan-2-one 4-phosphate <=> 6,7-Dimethyl-8-(D-ribityl)lumazine + 2 H2O + Orthophosphate (R04457, EC 2.5.1.78). Catalysed by 6,7-dimethyl-8-ribityllumazine synthase: Francci3_3185.
7) 6,7-Dimethyl-8-(D-ribityl)lumazine => Riboflavin. 2 6,7-Dimethyl-8-(D-ribityl)lumazine <=> Riboflavin + 5-Amino-6-(1-D-ribitylamino)uracil (R00066, EC 2.5.1.9). Catalysed by riboflavin synthase: Francci3_3187.
8) Riboflavin => FMN. ATP + Riboflavin <=> ADP + FMN (R00549, EC 2.7.1.26). Catalysed by riboflavin kinase / FMN adenylyltransferase: Francci3_3557.
9) FMN => FAD. ATP + FMN <=> Diphosphate + FAD (R00161, EC 2.7.7.2). Catalysed by riboflavin kinase / FMN adenylyltransferase: Francci3_3557.

## Heme biosynthesis, bacteria, glutamyl-tRNA => coproporphyrin III => heme (module M00926, partly present)
1) L-Glutamyl-tRNA(Glu) => (S)-4-Amino-5-oxopentanoate. Reaction R04109 (Francci3_0485), as in step 2 of module M00121.
2) (S)-4-Amino-5-oxopentanoate => 5-Aminolevulinate. Reaction R02272 (Francci3_0507, Francci3_3778), as in step 3 of module M00121.
3) 5-Aminolevulinate => Porphobilinogen. Reaction R00036 (Francci3_0488), as in step 4 of module M00121.
4) Porphobilinogen => Hydroxymethylbilane. Reaction R00084 (Francci3_0486), as in step 5 of module M00121.
5) Hydroxymethylbilane => Uroporphyrinogen III. Reaction R03165 (Francci3_0793, Francci3_0487, Francci3_0528), as in step 6 of module M00121.
6) Uroporphyrinogen III => Coproporphyrinogen III. Reaction R03197 (Francci3_1334), as in step 7 of module M00121.
7) Coproporphyrinogen III => Coproporphyrin III. Coproporphyrinogen III + 3 Oxygen <=> Coproporphyrin III + 3 Hydrogen peroxide (R04178, EC 1.3.3.15). Catalysed by protoporphyrinogen/coproporphyrinogen III oxidase: Francci3_1335.
8) Coproporphyrin III => Fe-coproporphyrin III. Fe-coproporphyrin III + 2 H+ <=> Coproporphyrin III + Fe2+ (R11329, EC 4.99.1.9). Catalysed by protoporphyrin/coproporphyrin ferrochelatase: Francci3_1902.
